One subsystem of bin1_SPAdes_re-assembly_contigs.fa_assembly.RAST.mdl (vicru93/Community-scale-metabolic-modelling-in-AD), a genome-scale metabolic model of an organism or community that the file does not name: 6 reactions.
The model file names no subsystems; reactions are grouped by the subsystem or pathway that their identifiers have in BiGG, VMH, KEGG or MetaCyc, so a group may be only a fragment of its pathway.

- H+ + 2-isopropyl-3-oxosuccinate -> CO2 + 4MOP in the cytosol. 2-Oxo-4-methyl-3-carboxypentanoate decarboxylation, no gene assigned.
- H2O + Acetyl-CoA + 3-Methyl-2-oxobutanoate -> 2-Isopropylmalate + CoA + H+ in the cytosol. acetyl-CoA:3-methyl-2-oxobutanoate C-acetyltransferase (thioester-hydrolysing, carboxymethyl-forming) (EC 4.1.3.12, 2.3.3.13), no gene assigned.
- 2-Aceto-2-hydroxybutanoate -> (R)-3-Hydroxy-3-methyl-2-oxopentanoate in the cytosol. (S)-2-Aceto-2-hydroxybutanoate:NADP+ oxidoreductase (isomerizing) (EC 1.1.1.86, 5.4.99.3), no gene assigned.
- NADPH + H+ + (R)-3-Hydroxy-3-methyl-2-oxopentanoate -> 2,3-Dihydroxy-3-methylvalerate + NADP in the cytosol. (R)-2,3-Dihydroxy-3-methylpentanoate:NADP+ oxidoreductase (isomerizing) (EC 1.1.1.86), no gene assigned.
- 2,3-Dihydroxy-3-methylvalerate -> H2O + 3MOP in the cytosol. (R)-2,3-Dihydroxy-3-methylpentanoate hydro-lyase (EC 4.2.1.9), no gene assigned.
- NADH + NH3 + H+ + 3MOP -> H2O + NAD + L-Isoleucine in the cytosol. L-Isoleucine:NAD+ oxidoreductase(deaminating) (EC 1.4.1.9), no gene assigned.

Subsystem: Valine, leucine and isoleucine biosynthesis